Path2Models BMID000000142328: Tyrosine metabolism
Organism: Neisseria meningitidis serogroup B (strain alpha710)
8 reactions and 6 genes.
The model assigns no subsystems; reactions are grouped by the KEGG pathway of their KEGG reaction, so a group may be only a fragment of its pathway. Arrows are two-way because the pipeline did not curate directions.

- 2 H(+) + succinate(2-) + NADPH ⇌ 4-oxobutanoate + H2O + NADP(+) in the intracellular. Succinate-semialdehyde:NADP+ oxidoreductase (EC 1.2.1.16, 1.2.1.79), encoded by NMBB_1056.
- 2 H(+) + NADH(2-) + succinate(2-) ⇌ 4-oxobutanoate + H2O + NAD(+) in the intracellular. Succinate-semialdehyde:NAD+ oxidoreductase (EC 1.2.1.16, 1.2.1.24), encoded by NMBB_1056.
- 3,4-dihydroxyphenylethyleneglycol + NAD(+) ⇌ H(+) + NADH(2-) + 3,4-dihydroxymandelaldehyde in the intracellular. 3,4-dihydroxyphenylethyleneglycol:NAD+ oxidoreductase (EC 1.1.1.1), encoded by NMBB_0595 or NMBB_1436.
- H2O + (3,4-dihydroxyphenyl)acetate + NAD(+) ⇌ H(+) + NADH(2-) + dioxygen + 4-hydroxyphenylacetate in the intracellular. 4-hydroxyphenylacetate,NADH:oxygen oxidoreductase (3-hydroxylating) (EC 1.14.14.9), encoded by NMBB_2105.
- H2O + (3,4-dihydroxyphenyl)acetate + NAD(+) ⇌ H(+) + NADH(2-) + 3-hydroxyphenylacetate + dioxygen in the intracellular. 3-Hydroxyphenylacetate,NADH:oxygen oxidoreductase (3-hydroxylating) (EC 1.14.14.9), encoded by NMBB_2105.
- H(+) + H2O + dioxygen + L-tyrosine zwitterion ⇌ H(+) + NH4(+) + 3-(4-hydroxyphenyl)pyruvate + hydrogen peroxide in the intracellular. L-Tyrosine:oxygen oxidoreductase (deaminating) (EC 1.4.3.2), encoded by NMBB_1812 or NMBB_1930.
- 2-oxoglutarate + L-tyrosine zwitterion ⇌ 3-(4-hydroxyphenyl)pyruvate + L-glutamate in the intracellular. L-tyrosine:2-oxoglutarate aminotransferase (EC 2.6.1.1, 2.6.1.5, 2.6.1.57, 2.6.1.9), encoded by NMBB_1812 or NMBB_1930.
- pyruvate + L-tyrosine zwitterion ⇌ 3-(4-hydroxyphenyl)pyruvate + L-alanine zwitterion in the intracellular. L-tyrosine:pyruvate aminotransferase (EC 2.6.1.58), encoded by NMBB_1812 or NMBB_1930.